Aromatic Acid Breakdown in an organism or community that the file does not name
Subsystem of SRR9219865.asm1 (Gibbons-Lab/2021_microbiome_course_data), a genome-scale metabolic model of an organism or community that the file does not name. It holds 5 reactions and 9 genes.
The model file names no subsystems; reactions are grouped by the subsystem or pathway that their identifiers have in BiGG, VMH, KEGG or MetaCyc, so a group may be only a fragment of its pathway.

1. HPA permease
   3 Hydroxyphenylacetic acid C8H8O3 [periplasm] + H+ [periplasm] => 3 Hydroxyphenylacetic acid C8H8O3 [cytosol] + H+ [cytosol]
   Genes: k141_691_42

2. HPA monooxygenase, EC 1.14.13.3, 1.14.14.9
   3 Hydroxyphenylacetic acid C8H8O3 + H+ + Nicotinamide adenine dinucleotide - reduced + O2 => 3-4-Dihydroxyphenylacetate + H2O + Nicotinamide adenine dinucleotide  (cytosol)
   Genes: k141_1318_128

3. Aldehyde dehydrogenase  4 hydroxyphenylacetaldehyde  NAD, EC 1.2.1.53
   4-Hydroxyphenylacetaldehyde + H2O + Nicotinamide adenine dinucleotide <=> 4-Hydroxyphenylacetate + 2 H+ + Nicotinamide adenine dinucleotide - reduced  (cytosol)
   Genes: k141_1543_52 or k141_729_12

4. OPET decarboxylase
   5-Carboxy-2-oxohept-3-enedioate + H+ => 2-Hydroxyhepta-2-4-dienedioate + CO2  (cytosol)
   Genes: k141_88_11

5. Phenylacetic acid transport via outer membrane porin
   Phenylacetic acid [extracellular space] <=> Phenylacetic acid [periplasm]
   Genes: k141_1404_1 or k141_1405_20 or k141_691_25 or k141_78_21

Genes: k141_691_42, k141_1318_128, k141_1543_52, k141_729_12, k141_88_11, k141_1404_1, k141_1405_20, k141_691_25, k141_78_21